One subsystem of blankName (saracardoso/Metabolic_Models), a genome-scale metabolic model of Homo sapiens: 29 reactions and 23 genes.

1. MAR01945, EC 1.14.99.9
   H+ + NADPH + O2 + pregnenolone → 17alpha-hydroxypregnenolone + H2O + NADP+  (endoplasmic reticulum)
   Genes: CYP17A1 Closed in the default model.

2. MAR01960, EC 1.14.99.-
   17alpha-hydroxypregnenolone + NADPH + O2 → acetate + dehydroepiandrosterone + H2O + NADP+  (endoplasmic reticulum)
   Genes: CYP17A1 or BCO2
   Evidence: PMID 7578007, 10049998, 7578007, 10049998 Closed in the default model.

3. MAR01968, EC 1.1.1.145
   dehydroepiandrosterone + NAD+ → 5-androstene-3,17-dione + H+ + NADH  (endoplasmic reticulum)
   Genes: HSD3B1 or HSD3B2 Closed in the default model.

4. MAR01971, EC 5.3.3.1
   5-androstene-3,17-dione + H+ + NAD+ → 4-androstene-3,17-dione + NADH  (endoplasmic reticulum)
   Genes: HSD3B1 or HSD3B2
   Evidence: PMID 2243100, 9536209 Closed in the default model.

5. MAR01974, EC 1.1.1.62, 1.1.1.64
   4-androstene-3,17-dione + H+ + NADPH → NADP+ + testosterone  (endoplasmic reticulum)
   Genes: HSD17B6 or HSD17B2 or HSD17B1 or HSD17B3 or HSD17B7 or HSD17B12 or AKR1C3 or HSD17B11 or HSD17B8
   Evidence: PMID 10049998 Closed in the default model.

6. MAR01977, EC 1.3.1.22
   H+ + NADPH + testosterone → 5-alpha-dihydrotestosterone + NADP+  (endoplasmic reticulum)
   Genes: SRD5A3 or SRD5A1 or SRD5A2
   Evidence: PMID 2339109, 1944596, 9208814, 17986282, 9536209 Closed in the default model.

7. MAR02015, EC 1.3.1.22
   4-androstene-3,17-dione + H+ + NADPH ⇌ 5alpha-androstane-3,17-dione + NADP+  (endoplasmic reticulum)
   Genes: SRD5A3 or SRD5A1 or SRD5A2

8. MAR02017, EC 1.1.1.209, 1.1.1.213, 1.1.1.50
   5alpha-androstane-3,17-dione + H+ + NADH → androsterone + NAD+  (endoplasmic reticulum)
   Genes: AKR1C2 or AKR1C1 or AKR1C3 or AKR1C4 Closed in the default model.

9. MAR02019, EC 1.1.1.209, 1.1.1.213, 1.1.1.50
   5alpha-androstane-3,17-dione + H+ + NADPH → androsterone + NADP+  (endoplasmic reticulum)
   Genes: AKR1C2 or AKR1C1 or AKR1C3 or AKR1C4 Closed in the default model.

10. MAR02020, EC 3.1.6.2
   androsterone sulfate + H2O ⇌ androsterone + H+ + sulfate  (cytosol)
   Genes: STS
   Evidence: PMID 2969800

11. MAR02025, EC 3.1.6.2
   5-alpha-dihydrotestosterone + H+ + sulfate → 5alpha-dihydrotestosterone-sulfate + H2O  (cytosol)
   Genes: STS
   Evidence: PMID 11886493 Closed in the default model.

12. MAR01944, EC 1.14.99.9
   H+ + NADPH + O2 + pregnenolone → 17alpha-hydroxypregnenolone + H2O + NADP+  (cytosol)
   Genes: CYP17A1
   Evidence: PMID 10406467

13. MAR01958, EC 4.1.2.30
   17alpha-hydroxypregnenolone + 2 H+ + 2 NADPH + O2 → acetaldehyde + dehydroepiandrosterone + 2 H2O + 2 NADP+  (cytosol)
   Genes: CYP17A1
   Evidence: PMID 10406467, 9536209 Closed in the default model.

14. MAR01967, EC 1.1.1.145
   dehydroepiandrosterone + NAD+ → 5-androstene-3,17-dione + H+ + NADH  (cytosol)
   Genes: HSD3B1 or HSD3B2 Closed in the default model.

15. MAR01970, EC 5.3.3.1
   5-androstene-3,17-dione + H+ + NAD+ → 4-androstene-3,17-dione + NADH  (cytosol)
   Genes: HSD3B1 or HSD3B2
   Evidence: PMID 2243100, 9536209 Closed in the default model.

16. MAR01973, EC 1.1.1.62, 1.1.1.64
   4-androstene-3,17-dione + H+ + NADPH → NADP+ + testosterone  (cytosol)
   Genes: HSD17B6 or HSD17B2 or HSD17B1 or HSD17B3 or HSD17B7 or HSD17B12 or AKR1C3 or HSD17B11 or HSD17B8
   Evidence: PMID 2197970, 8547185, 8075637, 9536209, 10049998 Closed in the default model.

17. MAR01976, EC 1.3.1.22
   H+ + NADPH + testosterone → 5-alpha-dihydrotestosterone + NADP+  (cytosol)
   Genes: SRD5A3 or SRD5A1 or SRD5A2
   Evidence: PMID 2339109, 1944596, 9208814, 17986282, 9536209 Closed in the default model.

18. MAR01978, EC 1.1.1.50
   5-alpha-dihydrotestosterone + H+ + NADPH ⇌ 5alpha-androstane-3alpha,17beta-diol + NADP+  (cytosol)
   Genes: AKR1C4
   Evidence: PMID 11134149, 10487690

19. MAR02014, EC 1.3.1.3, 1.3.99.6
   4-androstene-3,17-dione + H+ + NADPH ⇌ 5alpha-androstane-3,17-dione + NADP+  (cytosol)
   Genes: AKR1D1

20. MAR02016, EC 1.1.1.209, 1.1.1.213, 1.1.1.50
   5alpha-androstane-3,17-dione + H+ + NADH → androsterone + NAD+  (cytosol)
   Genes: AKR1C2 or AKR1C1 or AKR1C3 or AKR1C4 Closed in the default model.

21. MAR02018, EC 1.1.1.209, 1.1.1.213, 1.1.1.50
   5alpha-androstane-3,17-dione + H+ + NADPH → androsterone + NADP+  (cytosol)
   Genes: AKR1C2 or AKR1C1 or AKR1C3 or AKR1C4 Closed in the default model.

22. MAR01969, EC 2.8.2.4
   dehydroepiandrosterone + PAPS → dehydroepiandrosterone sulfate + H+ + PAP  (cytosol)
   Genes: SULT1E1
   Evidence: PMID 7589785, 10049998

23. MAR01959, EC 1.14.99.-
   17alpha-hydroxypregnenolone + NADPH + O2 → acetate + dehydroepiandrosterone + H2O + NADP+  (cytosol)
   Genes: CYP17A1 or BCO2
   Evidence: PMID 7578007, 10049998, 7578007, 10049998

24. MAR01962, EC 2.8.2.2
   17alpha-hydroxypregnenolone + PAPS → 17alpha-hydroxypregnenolone sulfate + H+ + PAP  (cytosol)
   Genes: SULT2B1
   Evidence: PMID 1606923, 10049998

25. MAR01963, EC 3.1.6.2
   17alpha-hydroxypregnenolone sulfate + H2O → 17alpha-hydroxypregnenolone + H+ + sulfate  (cytosol)
   Genes: STS
   Evidence: PMID 1606923, 10049998 Closed in the default model.

26. MAR01982, EC 1.1.1.145
   17alpha-hydroxypregnenolone + NAD+ → H+ + NADH + pregn-5-ene-3,20-dione-17-ol  (cytosol)
   Genes: HSD3B1 or HSD3B2
   Evidence: PMID 2243100, 2770297, 1944309, 12832414 Closed in the default model.

27. MAR01983, EC 5.3.3.1
   pregn-5-ene-3,20-dione-17-ol → 17alpha-hydroxyprogesterone  (cytosol)
   Genes: HSD3B1 or HSD3B2
   Evidence: PMID 2243100 Closed in the default model.

28. MAR01952, EC 2.8.2.2
   PAPS + pregnenolone → H+ + PAP + pregnenolone sulfate  (cytosol)
   Genes: SULT2B1

29. MAR01953, EC 3.1.6.2
   H2O + pregnenolone sulfate → H+ + pregnenolone + sulfate  (cytosol)
   Genes: STS
   Evidence: PMID 10049998, 1606923 Closed in the default model.

Subsystem: Androgen metabolism